Transport reactions in Homo sapiens (part 7 of 21)
Subsystem of blankName (saracardoso/Metabolic_Models), a genome-scale metabolic model of Homo sapiens. It holds 4034 reactions and 586 genes.

1023. Phenylalanine Transport by B0At3
   chloride [extracellular] + Na+ [extracellular] + phenylalanine [extracellular] -> chloride [cytosol] + Na+ [cytosol] + phenylalanine [cytosol]
   Genes: CLTRN and SLC6A18 Closed in the default model.

1024. MAR05773
   Na+ [extracellular] + phenylalanine [cytosol] + valine [extracellular] -> Na+ [cytosol] + phenylalanine [extracellular] + valine [cytosol]
   Genes: SLC7A6
   Evidence: PMID 14770309, 14770310

1025. MAR05089
   valine [cytosol] -> valine [extracellular]
   Genes: (SLC7A8 and SLC3A2) or SLC7A2 or SLC7A5 or SLC36A1 or SLC7A1 or SLC43A1 or SLC7A7 or SLC7A3 or SLC43A2
   Evidence: PMID 12930836, 16288981, 911815, 10049700, 10574970, 11389679, 11557028, 11564694, 12824232, 14574404 Closed in the default model.

1026. MAR05314
   Na+ [extracellular] + valine [extracellular] -> Na+ [cytosol] + valine [cytosol]
   Genes: SLC6A15 or SLC6A19 or SLC6A14
   Evidence: PMID 12930836, 17322374 Closed in the default model.

1027. MAR05508
   serine [cytosol] + valine [extracellular] <-> serine [extracellular] + valine [cytosol]
   Genes: SLC7A5
   Evidence: PMID 14770309, 14770310

1028. MAR05079
   serine [extracellular] -> serine [cytosol]
   Genes: (SLC7A8 and SLC3A2) or SLC7A2 or SLC7A5 or SLC36A1 or SLC7A10 or SLC7A1 or SLC43A1 or SLC7A7 or SLC7A3 or SLC43A2
   Evidence: PMID 12930836, 16288981, 911815, 10049700, 10574970, 11389679, 11557028, 11564694, 12824232, 14574404 Closed in the default model.

1029. MAR05501
   serine [cytosol] + tryptophan [extracellular] <-> serine [extracellular] + tryptophan [cytosol]
   Genes: SLC7A5
   Evidence: PMID 14770309, 14770310

1030. MAR05503
   serine [cytosol] + tyrosine [extracellular] <-> serine [extracellular] + tyrosine [cytosol]
   Genes: SLC7A5
   Evidence: PMID 14770309, 14770310

1031. MAR05506
   proline [cytosol] + serine [extracellular] <-> proline [extracellular] + serine [cytosol]
   Genes: SLC7A5
   Evidence: PMID 14770309, 14770310

1032. MAR05322
   Na+ [extracellular] + proline [extracellular] -> Na+ [cytosol] + proline [cytosol]
   Genes: SLC6A7 or SLC6A15 or SLC38A1 or SLC38A2 or SLC38A4 or SLC6A20
   Evidence: PMID 12845534, 10823827, 11452978, 15632147 Closed in the default model.

1033. MAR05087
   proline [cytosol] -> proline [extracellular]
   Genes: SLC7A2 or SLC7A8 or SLC7A5 or SLC36A1 or SLC7A1 or SLC43A1 or SLC7A7 or SLC7A3 or SLC43A2
   Evidence: PMID 12930836, 16288981, 911815, 10049700, 10574970, 11389679, 11557028, 11564694, 12824232, 14574404 Closed in the default model.

1034. MAR05544
   proline [cytosol] + tyrosine [extracellular] <-> proline [extracellular] + tyrosine [cytosol]
   Genes: SLC7A5
   Evidence: PMID 14770309, 14770310

1035. MAR05564
   proline [cytosol] + valine [extracellular] <-> proline [extracellular] + valine [cytosol]
   Genes: SLC7A5
   Evidence: PMID 14770309, 14770310

1036. MAR05565
   proline [cytosol] + threonine [extracellular] <-> proline [extracellular] + threonine [cytosol]
   Genes: SLC7A5
   Evidence: PMID 14770309, 14770310

1037. MAR05740
   Na+ [extracellular] + proline [extracellular] + serine [cytosol] -> Na+ [cytosol] + proline [cytosol] + serine [extracellular]
   Genes: SLC7A6
   Evidence: PMID 14770309, 14770310

1038. MAR05527
   proline [cytosol] + tryptophan [extracellular] -> proline [extracellular] + tryptophan [cytosol]
   Genes: SLC7A5 or ABCA1
   Evidence: PMID 14770309, 14770310 Closed in the default model.

1039. MAR05741
   methionine [cytosol] + Na+ [extracellular] + proline [extracellular] -> methionine [extracellular] + Na+ [cytosol] + proline [cytosol]
   Genes: SLC7A6
   Evidence: PMID 14770309, 14770310

1040. MAR05656
   methionine [extracellular] + Na+ [extracellular] + proline [cytosol] -> methionine [cytosol] + Na+ [cytosol] + proline [extracellular]
   Genes: SLC7A6 or SLC7A5
   Evidence: PMID 14770309, 14770310

1041. MAR05771
   methionine [cytosol] + Na+ [extracellular] + valine [extracellular] -> methionine [extracellular] + Na+ [cytosol] + valine [cytosol]
   Genes: SLC7A6
   Evidence: PMID 14770309, 14770310

1042. MAR05658
   methionine [extracellular] + Na+ [extracellular] + valine [cytosol] -> methionine [cytosol] + Na+ [cytosol] + valine [extracellular]
   Genes: SLC7A6 or SLC7A5
   Evidence: PMID 14770309, 14770310

1043. MAR05786
   methionine [cytosol] + Na+ [extracellular] + threonine [extracellular] -> methionine [extracellular] + Na+ [cytosol] + threonine [cytosol]
   Genes: SLC7A6
   Evidence: PMID 14770309, 14770310

1044. MAR05659
   methionine [extracellular] + Na+ [extracellular] + threonine [cytosol] -> methionine [cytosol] + Na+ [cytosol] + threonine [extracellular]
   Genes: SLC7A6 or SLC7A5
   Evidence: PMID 14770309, 14770310

1045. MAR05112
   methionine [cytosol] -> methionine [mitochondria]
   Evidence: PMID 911815, 12930836, 16288981 Closed in the default model.

1046. MAR05091
   threonine [extracellular] -> threonine [cytosol]
   Genes: (SLC7A8 and SLC3A2) or SLC7A2 or SLC7A5 or SLC36A1 or SLC7A10 or SLC7A1 or SLC43A1 or SLC7A7 or SLC7A3 or SLC43A2
   Evidence: PMID 12930836, 16288981, 911815, 10049700, 10574970, 11389679, 11557028, 11564694, 12824232, 14574404 Closed in the default model.

1047. MAR05509
   serine [cytosol] + threonine [extracellular] <-> serine [extracellular] + threonine [cytosol]
   Genes: SLC7A5
   Evidence: PMID 14770309, 14770310

1048. MAR05636
   Na+ [extracellular] + serine [extracellular] + tryptophan [cytosol] -> Na+ [cytosol] + serine [cytosol] + tryptophan [extracellular]
   Genes: SLC7A6 or SLC7A5
   Evidence: PMID 14770309, 14770310

1049. MAR05665
   Na+ [extracellular] + serine [cytosol] + tryptophan [extracellular] -> Na+ [cytosol] + serine [extracellular] + tryptophan [cytosol]
   Genes: SLC7A6 or SLC7A5
   Evidence: PMID 14770309, 14770310

1050. MAR05638
   Na+ [extracellular] + serine [extracellular] + tyrosine [cytosol] -> Na+ [cytosol] + serine [cytosol] + tyrosine [extracellular]
   Genes: SLC7A6 or SLC7A5
   Evidence: PMID 14770309, 14770310

1051. MAR05695
   Na+ [extracellular] + serine [cytosol] + tyrosine [extracellular] -> Na+ [cytosol] + serine [extracellular] + tyrosine [cytosol]
   Genes: SLC7A6
   Evidence: PMID 14770309, 14770310

1052. MAR05641
   Na+ [extracellular] + proline [cytosol] + serine [extracellular] -> Na+ [cytosol] + proline [extracellular] + serine [cytosol]
   Genes: SLC7A6 or SLC7A5
   Evidence: PMID 14770309, 14770310

1053. MAR05742
   Na+ [extracellular] + proline [extracellular] + tryptophan [cytosol] -> Na+ [cytosol] + proline [cytosol] + tryptophan [extracellular]
   Genes: SLC7A6
   Evidence: PMID 14770309, 14770310

1054. MAR05671
   Na+ [extracellular] + proline [cytosol] + tryptophan [extracellular] -> Na+ [cytosol] + proline [extracellular] + tryptophan [cytosol]
   Genes: SLC7A6 or SLC7A5
   Evidence: PMID 14770309, 14770310

1055. MAR05744
   Na+ [extracellular] + proline [extracellular] + tyrosine [cytosol] -> Na+ [cytosol] + proline [cytosol] + tyrosine [extracellular]
   Genes: SLC7A6
   Evidence: PMID 14770309, 14770310

1056. MAR05701
   Na+ [extracellular] + proline [cytosol] + tyrosine [extracellular] -> Na+ [cytosol] + proline [extracellular] + tyrosine [cytosol]
   Genes: SLC7A6
   Evidence: PMID 14770309, 14770310

1057. MAR05748
   Na+ [extracellular] + proline [extracellular] + valine [cytosol] -> Na+ [cytosol] + proline [cytosol] + valine [extracellular]
   Genes: SLC7A6
   Evidence: PMID 14770309, 14770310

1058. MAR05777
   Na+ [extracellular] + proline [cytosol] + valine [extracellular] -> Na+ [cytosol] + proline [extracellular] + valine [cytosol]
   Genes: SLC7A6
   Evidence: PMID 14770309, 14770310

1059. MAR05749
   Na+ [extracellular] + proline [extracellular] + threonine [cytosol] -> Na+ [cytosol] + proline [cytosol] + threonine [extracellular]
   Genes: SLC7A6
   Evidence: PMID 14770309, 14770310

1060. MAR05792
   Na+ [extracellular] + proline [cytosol] + threonine [extracellular] -> Na+ [cytosol] + proline [extracellular] + threonine [cytosol]
   Genes: SLC7A6
   Evidence: PMID 14770309, 14770310

1061. MAR05877
   lysine [cytosol] + Na+ [extracellular] + proline [extracellular] -> lysine [extracellular] + Na+ [cytosol] + proline [cytosol]
   Genes: SLC7A6
   Evidence: PMID 14770309, 14770310

1062. MAR05917
   lysine [extracellular] + proline [cytosol] -> lysine [cytosol] + proline [extracellular]
   Genes: SLC7A9 and SLC7A6 and SLC3A1
   Evidence: PMID 14770309, 14770310

1063. MAR05887
   lysine [cytosol] + Na+ [extracellular] + valine [extracellular] -> lysine [extracellular] + Na+ [cytosol] + valine [cytosol]
   Genes: SLC7A6
   Evidence: PMID 14770309, 14770310

1064. MAR05919
   lysine [extracellular] + valine [cytosol] -> lysine [cytosol] + valine [extracellular]
   Genes: SLC7A9 and SLC7A6 and SLC3A1
   Evidence: PMID 14770309, 14770310

1065. MAR05892
   lysine [cytosol] + Na+ [extracellular] + threonine [extracellular] -> lysine [extracellular] + Na+ [cytosol] + threonine [cytosol]
   Genes: SLC7A6
   Evidence: PMID 14770309, 14770310

1066. MAR05920
   lysine [extracellular] + threonine [cytosol] -> lysine [cytosol] + threonine [extracellular]
   Genes: SLC7A9 and SLC7A6 and SLC3A1
   Evidence: PMID 14770309, 14770310

1067. MAR06302
   lysine [cytosol] + ornithine [mitochondria] + H+ [inner mitochondria] -> H+ [mitochondria] + lysine [mitochondria] + ornithine [cytosol]
   Genes: SLC25A15 or SLC25A2
   Evidence: PMID 14598172 Closed in the default model.

1068. MAR06301
   lysine [mitochondria] + ornithine [cytosol] + H+ [inner mitochondria] -> H+ [mitochondria] + lysine [cytosol] + ornithine [mitochondria]
   Genes: SLC25A15 or SLC25A2
   Evidence: PMID 14598172 Closed in the default model.

1069. MAR08016
   lysine [cytosol] -> lysine [peroxisome]

1070. MAR08918
   lysine [cytosol] <-> lysine [nucleus]

1071. MAR05105
   H+ [cytosol] + ornithine [mitochondria] -> H+ [mitochondria] + ornithine [cytosol]
   Genes: SLC25A15 or SLC25A2
   Evidence: PMID 14598172, 8132483

1072. MAR05864
   Na+ [extracellular] + ornithine [cytosol] + tyrosine [extracellular] -> Na+ [cytosol] + ornithine [extracellular] + tyrosine [cytosol]
   Genes: SLC7A6
   Evidence: PMID 14770309, 14770310

1073. MAR05944
   ornithine [extracellular] + tryptophan [cytosol] -> ornithine [cytosol] + tryptophan [extracellular]
   Genes: SLC7A9 and SLC7A6 and SLC3A1
   Evidence: PMID 14770309, 14770310

1074. MAR05879
   Na+ [extracellular] + ornithine [cytosol] + proline [extracellular] -> Na+ [cytosol] + ornithine [extracellular] + proline [cytosol]
   Genes: SLC7A6
   Evidence: PMID 14770309, 14770310

1075. MAR05945
   ornithine [extracellular] + phenylalanine [cytosol] -> ornithine [cytosol] + phenylalanine [extracellular]
   Genes: SLC7A9 and SLC7A6 and SLC3A1
   Evidence: PMID 14770309, 14770310

1076. MAR05889
   Na+ [extracellular] + ornithine [cytosol] + valine [extracellular] -> Na+ [cytosol] + ornithine [extracellular] + valine [cytosol]
   Genes: SLC7A6
   Evidence: PMID 14770309, 14770310

1077. MAR05946
   ornithine [extracellular] + tyrosine [cytosol] -> ornithine [cytosol] + tyrosine [extracellular]
   Genes: SLC7A9 and SLC7A6 and SLC3A1
   Evidence: PMID 14770309, 14770310

1078. MAR05894
   Na+ [extracellular] + ornithine [cytosol] + threonine [extracellular] -> Na+ [cytosol] + ornithine [extracellular] + threonine [cytosol]
   Genes: SLC7A6
   Evidence: PMID 14770309, 14770310

1079. MAR05949
   ornithine [extracellular] + proline [cytosol] -> ornithine [cytosol] + proline [extracellular]
   Genes: SLC7A9 and SLC7A6 and SLC3A1
   Evidence: PMID 14770309, 14770310

1080. MAR06373
   H+ [extracellular] + proline [extracellular] -> H+ [cytosol] + proline [cytosol]
   Genes: SLC36A1 or SLC36A4 or SLC36A3 or SLC36A2
   Evidence: PMID 12748860 Closed in the default model.

1081. MAR04963
   glutamate [mitochondria] + proline [cytosol] -> glutamate [cytosol] + proline [mitochondria]
   Evidence: PMID 11004451, 8898903 Closed in the default model.

1082. MAR04931
   cystine [extracellular] + glutamate [cytosol] -> cystine [cytosol] + glutamate [extracellular]
   Genes: SLC7A11 and SLC3A2
   Evidence: PMID 14770309, 14770310

1083. MAR04932
   glutamate [extracellular] + H+ [extracellular] + K+ [cytosol] + 3 Na+ [extracellular] -> glutamate [cytosol] + H+ [cytosol] + K+ [extracellular] + 3 Na+ [cytosol]
   Genes: SLC1A3 or SLC1A6 or SLC1A1 or SLC1A2 or SLC1A7
   Evidence: PMID 14530974 Closed in the default model.

1084. MAR05332
   ATP [cytosol] + glutamate [cytosol] + H2O [cytosol] -> ADP [cytosol] + glutamate [extracellular] + H+ [cytosol] + Pi [cytosol]
   Genes: SLC17A6 or SLC17A7 or SLC17A8 Closed in the default model.

1085. MAR05330
   glutamate [extracellular] + Na+ [extracellular] -> glutamate [cytosol] + Na+ [cytosol]
   Genes: SLC1A3 or SLC1A6 or SLC1A1 or SLC1A2 or SLC1A7 or SLC6A19 or SLC25A20
   Evidence: PMID 10823827 Closed in the default model.

1086. MAR03825
   aspartate [mitochondria] + glutamate [cytosol] + H+ [inner mitochondria] -> aspartate [cytosol] + glutamate [mitochondria] + H+ [mitochondria]
   Genes: SLC25A13 or SLC25A12
   Evidence: PMID 14598172, 18406340 Closed in the default model.

1087. MAR09737
   aspartate [cytosol] -> aspartate [extracellular] Closed in the default model.

1088. MAR05328
   aspartate [extracellular] + Na+ [extracellular] -> aspartate [cytosol] + Na+ [cytosol]
   Genes: SLC1A3 or SLC1A6 or SLC1A1 or SLC1A2 or SLC25A20
   Evidence: PMID 10823827 Closed in the default model.

1089. MAR03863
   3-sulfinoalanine [cytosol] + aspartate [mitochondria] <-> 3-sulfinoalanine [mitochondria] + aspartate [cytosol]
   Genes: SLC25A13 or SLC25A12

1090. MAR03864
   3-sulfinoalanine [mitochondria] + glutamate [cytosol] + H+ [inner mitochondria] -> 3-sulfinoalanine [cytosol] + glutamate [mitochondria] + H+ [mitochondria]
   Genes: SLC25A13 or SLC25A12 Closed in the default model.

1091. MAR05447
   aspartate [extracellular] + H+ [extracellular] + K+ [cytosol] + 3 Na+ [extracellular] -> aspartate [cytosol] + H+ [cytosol] + K+ [extracellular] + 3 Na+ [cytosol]
   Genes: SLC1A3 or SLC1A6 or SLC1A1 or SLC1A2 or SLC1A7
   Evidence: PMID 14530974 Closed in the default model.

1092. Aspartate Intake by System Asct-1 Transporter
   aspartate [extracellular] + Na+ [extracellular] + proline [cytosol] -> aspartate [cytosol] + Na+ [cytosol] + proline [extracellular]
   Genes: SLC1A4
   Evidence: PMID 14502423, 11824937

1093. MAR08938
   2 Na+ [extracellular] + proline [extracellular] -> 2 Na+ [cytosol] + proline [cytosol]
   Genes: SLC6A7

1094. MAR05125
   proline [cytosol] + H+ [inner mitochondria] -> H+ [mitochondria] + proline [mitochondria]
   Evidence: PMID 11004451 Closed in the default model.

1095. MAR05126
   proline [mitochondria] + H+ [inner mitochondria] -> H+ [mitochondria] + proline [cytosol] Closed in the default model.

1096. Transport of L-Proline   via Proton Symport, Reversible, Lysosomal, EC 1.14.11.2
   H+ [lysosome] + proline [lysosome] <-> H+ [cytosol] + proline [cytosol]
   Genes: SLC36A1
   Evidence: PMID 11390972, 11959859

1097. Transport of L-Proline, Mitochondrial, EC 1.5.99.8
   proline [cytosol] -> proline [mitochondria] Closed in the default model.

1098. Hydrolysis of Glycylproline
   H2O + L-Prolinylglycine <-> glycine + proline  (cytosol)
   Genes: PEPD
   Evidence: PMID 15552267

1099. MAR07737
   ATP [cytosol] + 3 glycine [cytosol] + H2O [cytosol] -> ADP [cytosol] + 3 glycine [extracellular] + H+ [cytosol] + Pi [cytosol]
   Genes: SLC32A1 Closed in the default model.

1100. MAR06371
   glycine [extracellular] + H+ [extracellular] -> glycine [cytosol] + H+ [cytosol]
   Genes: SLC36A1 or SLC36A4 or SLC36A3 or SLC36A2
   Evidence: PMID 12748860 Closed in the default model.

1101. MAR05124
   glycine [cytosol] <-> glycine [mitochondria]
   Genes: SLC25A38
   Evidence: PMID 27476175

1102. MAR03848
   glycine [cytosol] <-> glycine [peroxisome]

1103. Transport of Glycine   via Proton Symport, Reversible, Lysosomal, EC 2.7.1.31
   glycine [lysosome] + H+ [lysosome] <-> glycine [cytosol] + H+ [cytosol]
   Genes: SLC36A1
   Evidence: PMID 11390972, 11959859

1104. Secretion of Glycine  via Secretory Vesicle (ATP Driven)
   ATP [cytosol] + glycine [cytosol] + H2O [cytosol] -> ADP [cytosol] + glycine [extracellular] + H+ [cytosol] + Pi [cytosol]
   Genes: SLC32A1
   Evidence: PMID 12750892, 15383652 Closed in the default model.

1105. MAR08734
   D-serine [cytosol] + glycine [extracellular] -> D-serine [extracellular] + glycine [cytosol]
   Genes: SLC7A10 and SLC3A2 Closed in the default model.

1106. MAR09191
   D-serine [extracellular] -> D-serine [cytosol]
   Genes: SLC7A10 and SLC3A2 Closed in the default model.

1107. MAR08733
   D-serine [cytosol] + glutamine [extracellular] -> D-serine [extracellular] + glutamine [cytosol]
   Genes: SLC7A10 and SLC3A2 Closed in the default model.

1108. Hydrolysis of Glycylsarcosine for Uptake
   H2O + Glycylsarcosine <-> glycine + sarcosine  (cytosol)
   Genes: TPP1
   Evidence: PMID 6746633, 4778946, 7171621, 3293467

1109. Hydrolysis of Glycylleucine
   H2O + Glycylleucine <-> glycine + leucine  (cytosol)
   Genes: DPEP1 or CNDP2
   Evidence: PMID 4074331, 964683

1110. Hydrolysis of Prolylglycine
   H2O + Glycylproline <-> glycine + proline  (cytosol)
   Genes: PEPD
   Evidence: PMID 14580160, 2317925, 18340504

1111. Glutamate Intake by System Asct-1 Transporter
   glutamate [extracellular] + Na+ [extracellular] + proline [cytosol] -> glutamate [cytosol] + Na+ [cytosol] + proline [extracellular]
   Genes: SLC1A4
   Evidence: PMID 14502423, 11824937

1112. MAR05122
   glutamate [cytosol] + H+ [cytosol] -> glutamate [mitochondria] + H+ [mitochondria]
   Genes: SLC25A22 or SLC25A18
   Evidence: PMID 14598172, 8132483

1113. MAR08888
   glutamate [cytosol] -> glutamate [endoplasmic reticulum] Closed in the default model.

1114. Orotate-Glutamate Antiport, EC 3.1.1.31
   glutamate [cytosol] + orotate [extracellular] <-> glutamate [extracellular] + orotate [cytosol]
   Genes: SLC22A7

1115. Glutamate Transport by B0At3
   chloride [extracellular] + glutamate [extracellular] + Na+ [extracellular] -> chloride [cytosol] + glutamate [cytosol] + Na+ [cytosol]
   Genes: CLTRN and SLC6A18 Closed in the default model.

1116. MAR04875
   orotate [cytosol] -> orotate [extracellular]
   Evidence: PMID 7419607 Closed in the default model.

1117. Orotate Transporter
   H+ [extracellular] + orotate [extracellular] -> H+ [cytosol] + orotate [cytosol]
   Evidence: PMID 21749716 Closed in the default model.

1118. MAR09617
   chloride [extracellular] + Na+ [extracellular] + proline [extracellular] -> chloride [cytosol] + Na+ [cytosol] + proline [cytosol]
   Genes: SLC6A7

1119. Transport of L-Proline by the Apical Imino Amino Acid Transporters
   chloride [extracellular] + 2 Na+ [extracellular] + proline [extracellular] -> chloride [cytosol] + 2 Na+ [cytosol] + proline [cytosol]
   Genes: CLTRN and SLC6A20
   Evidence: PMID 19657969, 15632147, 18195088, 18400692 Closed in the default model.

1120. MAR04982
   sarcosine [cytosol] <-> sarcosine [extracellular]
   Evidence: PMID 11004451, 4684694, 5096515, 7388024

1121. MAR08731
   sarcosine [cytosol] <-> sarcosine [mitochondria]

1122. MAR03850
   sarcosine [cytosol] -> sarcosine [peroxisome] Closed in the default model.

1123. MAR09606
   glycine [extracellular] + H+ [cytosol] + Na+ [extracellular] -> glycine [cytosol] + H+ [extracellular] + Na+ [cytosol]
   Genes: SLC38A5

1124. MAR09616
   chloride [extracellular] + glycine [extracellular] + Na+ [extracellular] -> chloride [cytosol] + glycine [cytosol] + Na+ [cytosol]
   Genes: SLC6A5 or SLC6A9 Closed in the default model.

1125. MAR05951
   ornithine [extracellular] + valine [cytosol] -> ornithine [cytosol] + valine [extracellular]
   Genes: SLC7A9 and SLC7A6 and SLC3A1
   Evidence: PMID 14770309, 14770310

1126. MAR05529
   tryptophan [cytosol] + valine [extracellular] -> tryptophan [extracellular] + valine [cytosol]
   Genes: SLC7A5 or ABCA1
   Evidence: PMID 14770309, 14770310 Closed in the default model.

1127. MAR05317
   Na+ [extracellular] + tryptophan [extracellular] -> Na+ [cytosol] + tryptophan [cytosol]
   Genes: SLC6A19 or SLC6A14 Closed in the default model.

1128. MAR05080
   tryptophan [cytosol] -> tryptophan [extracellular]
   Genes: (SLC7A8 and SLC3A2) or SLC7A2 or SLC7A5 or SLC16A10 or SLC36A1 or SLC7A1 or SLC43A1 or SLC7A7 or SLC7A3 or SLC43A2
   Evidence: PMID 12930836, 16288981, 911815, 10049700, 10574970, 11389679, 11557028, 11564694, 12824232, 14574404 Closed in the default model.

1129. MAR05524
   tryptophan [cytosol] + tyrosine [extracellular] <-> tryptophan [extracellular] + tyrosine [cytosol]
   Genes: SLC7A5
   Evidence: PMID 14770309, 14770310

1130. MAR05530
   threonine [cytosol] + tryptophan [extracellular] -> threonine [extracellular] + tryptophan [cytosol]
   Genes: SLC7A5 or ABCA1
   Evidence: PMID 14770309, 14770310 Closed in the default model.

1131. MAR05326
   Na+ [extracellular] + threonine [extracellular] -> Na+ [cytosol] + threonine [cytosol]
   Genes: SLC6A15 or SLC38A1 or SLC38A2 or SLC38A4 or SLC6A14
   Evidence: PMID 12845534, 10823827, 11452978, 15632147 Closed in the default model.

1132. MAR05547
   threonine [cytosol] + tyrosine [extracellular] -> threonine [extracellular] + tyrosine [cytosol]
   Genes: SLC7A5 or SLC4A5
   Evidence: PMID 14770309, 14770310 Closed in the default model.

1133. MAR05572
   threonine [cytosol] + valine [extracellular] <-> threonine [extracellular] + valine [cytosol]
   Genes: SLC7A5
   Evidence: PMID 14770309, 14770310

1134. MAR05785
   Na+ [extracellular] + serine [cytosol] + threonine [extracellular] -> Na+ [cytosol] + serine [extracellular] + threonine [cytosol]
   Genes: SLC7A6 or SLC1A5 or SLC1A4
   Evidence: PMID 14770309, 14770310

1135. MAR05643
   Na+ [extracellular] + serine [extracellular] + valine [cytosol] -> Na+ [cytosol] + serine [cytosol] + valine [extracellular]
   Genes: SLC7A6 or SLC7A5
   Evidence: PMID 14770309, 14770310

1136. MAR05770
   Na+ [extracellular] + serine [cytosol] + valine [extracellular] -> Na+ [cytosol] + serine [extracellular] + valine [cytosol]
   Genes: SLC7A6
   Evidence: PMID 14770309, 14770310

1137. MAR05644
   Na+ [extracellular] + serine [extracellular] + threonine [cytosol] -> Na+ [cytosol] + serine [cytosol] + threonine [extracellular]
   Genes: SLC7A6 or SLC1A5 or SLC1A4
   Evidence: PMID 14770309, 14770310

1138. MAR08687
   cystine [extracellular] + serine [cytosol] -> cystine [cytosol] + serine [extracellular]
   Genes: SLC7A9 and SLC7A6 and SLC3A1

1139. MAR06374
   H+ [extracellular] + serine [extracellular] -> H+ [cytosol] + serine [cytosol]
   Genes: SLC36A1 or SLC36A4 or SLC36A3 or SLC36A2
   Evidence: PMID 12748860 Closed in the default model.

1140. MAR05114
   serine [cytosol] -> serine [mitochondria]
   Genes: SFXN1 or SFXN3
   Evidence: PMID 30442778

1141. MAR04468
   serine [cytosol] -> serine [peroxisome] Closed in the default model.

1142. MAR06375
   Na+ [extracellular] + serine [extracellular] -> Na+ [cytosol] + serine [cytosol]
   Genes: SLC6A15 or SLC38A1 or SLC38A2 or SLC38A4 or SLC6A19 or SLC6A14
   Evidence: PMID 12845534, 10823827, 11452978, 15632147 Closed in the default model.

1143. MAR06381
   H+ [cytosol] + Na+ [extracellular] + serine [extracellular] -> H+ [extracellular] + Na+ [cytosol] + serine [cytosol]
   Genes: SLC38A5 or SLC38A1 or SLC38A2 or SLC38A4 or SLC6A14
   Evidence: PMID 12845534 Closed in the default model.

1144. MAR08735
   H+ [cytosol] + 2 Na+ [extracellular] + serine [extracellular] -> H+ [extracellular] + 2 Na+ [cytosol] + serine [cytosol]
   Genes: SLC38A5

1145. MAR09600
   chloride [extracellular] + 2 Na+ [extracellular] + serine [extracellular] -> chloride [cytosol] + 2 Na+ [cytosol] + serine [cytosol]
   Genes: SLC6A9 or SLC6A14 Closed in the default model.

1146. Serine Transport by B0At3
   chloride [extracellular] + Na+ [extracellular] + serine [extracellular] -> chloride [cytosol] + Na+ [cytosol] + serine [cytosol]
   Genes: CLTRN and SLC6A18 Closed in the default model.

1147. MAR05787
   Na+ [extracellular] + threonine [extracellular] + tryptophan [cytosol] -> Na+ [cytosol] + threonine [cytosol] + tryptophan [extracellular]
   Genes: SLC7A6
   Evidence: PMID 14770309, 14770310

1148. MAR05674
   Na+ [extracellular] + threonine [cytosol] + tryptophan [extracellular] -> Na+ [cytosol] + threonine [extracellular] + tryptophan [cytosol]
   Genes: SLC7A6 or SLC7A5
   Evidence: PMID 14770309, 14770310

1149. MAR05788
   Na+ [extracellular] + phenylalanine [cytosol] + threonine [extracellular] -> Na+ [cytosol] + phenylalanine [extracellular] + threonine [cytosol]
   Genes: SLC7A6
   Evidence: PMID 14770309, 14770310

1150. MAR05704
   Na+ [extracellular] + threonine [cytosol] + tyrosine [extracellular] -> Na+ [cytosol] + threonine [extracellular] + tyrosine [cytosol]
   Genes: SLC7A6
   Evidence: PMID 14770309, 14770310

1151. MAR05789
   Na+ [extracellular] + threonine [extracellular] + tyrosine [cytosol] -> Na+ [cytosol] + threonine [cytosol] + tyrosine [extracellular]
   Genes: SLC7A6
   Evidence: PMID 14770309, 14770310

1152. MAR05779
   Na+ [extracellular] + threonine [cytosol] + valine [extracellular] -> Na+ [cytosol] + threonine [extracellular] + valine [cytosol]
   Genes: SLC7A6
   Evidence: PMID 14770309, 14770310

1153. MAR05794
   Na+ [extracellular] + threonine [extracellular] + valine [cytosol] -> Na+ [cytosol] + threonine [cytosol] + valine [extracellular]
   Genes: SLC7A6
   Evidence: PMID 14770309, 14770310

1154. MAR05952
   ornithine [extracellular] + threonine [cytosol] -> ornithine [cytosol] + threonine [extracellular]
   Genes: SLC7A9 and SLC7A6 and SLC3A1
   Evidence: PMID 14770309, 14770310

1155. Transport of L-Threonine by Atb0 Transporter
   chloride [extracellular] + 2 Na+ [extracellular] + threonine [extracellular] -> chloride [cytosol] + 2 Na+ [cytosol] + threonine [cytosol]
   Genes: SLC6A14
   Evidence: PMID 18195088 Closed in the default model.

1156. MAR05117
   threonine [cytosol] -> threonine [mitochondria]
   Evidence: PMID 911815, 12930836, 16288981 Closed in the default model.

1157. MAR05546
   tyrosine [cytosol] + valine [extracellular] <-> tyrosine [extracellular] + valine [cytosol]
   Genes: SLC7A5
   Evidence: PMID 14770309, 14770310

1158. MAR05318
   Na+ [extracellular] + tyrosine [extracellular] -> Na+ [cytosol] + tyrosine [cytosol]
   Genes: SLC6A19 or SLC6A14 Closed in the default model.

1159. MAR05074
   tyrosine [cytosol] -> tyrosine [extracellular]
   Genes: (SLC7A8 and SLC3A2) or SLC7A2 or SLC7A5 or SLC16A10 or SLC36A1 or SLC7A1 or SLC43A1 or SLC7A7 or SLC7A3 or SLC43A2
   Evidence: PMID 12930836, 16288981, 911815, 10049700, 10574970, 11389679, 11557028, 11564694, 12824232, 14574404 Closed in the default model.

1160. MAR05697
   Na+ [extracellular] + tryptophan [cytosol] + tyrosine [extracellular] -> Na+ [cytosol] + tryptophan [extracellular] + tyrosine [cytosol]
   Genes: SLC7A6
   Evidence: PMID 14770309, 14770310

1161. MAR05668
   Na+ [extracellular] + tryptophan [extracellular] + tyrosine [cytosol] -> Na+ [cytosol] + tryptophan [cytosol] + tyrosine [extracellular]
   Genes: SLC7A6 or SLC7A5
   Evidence: PMID 14770309, 14770310

1162. MAR05772
   Na+ [extracellular] + tryptophan [cytosol] + valine [extracellular] -> Na+ [cytosol] + tryptophan [extracellular] + valine [cytosol]
   Genes: SLC7A6
   Evidence: PMID 14770309, 14770310

1163. MAR05673
   Na+ [extracellular] + tryptophan [extracellular] + valine [cytosol] -> Na+ [cytosol] + tryptophan [cytosol] + valine [extracellular]
   Genes: SLC7A6 or SLC7A5
   Evidence: PMID 14770309, 14770310

1164. Transport of 3-Hydroxy-L-Kynurenine
   tryptophan [cytosol] + 3-hydroxy-L-kynurenine [extracellular] <-> 3-hydroxy-L-kynurenine [cytosol] + tryptophan [extracellular]
   Genes: SLC7A5

1165. Transport of L-Tryptophan by Atb0 Transporter
   chloride [extracellular] + 2 Na+ [extracellular] + tryptophan [extracellular] -> chloride [cytosol] + 2 Na+ [cytosol] + tryptophan [cytosol]
   Genes: SLC6A14
   Evidence: PMID 18195088 Closed in the default model.

1166. Tyrptophan Transport by B0At3
   chloride [extracellular] + Na+ [extracellular] + tryptophan [extracellular] -> chloride [cytosol] + Na+ [cytosol] + tryptophan [cytosol]
   Genes: CLTRN and SLC6A18 Closed in the default model.

1167. MAR05774
   Na+ [extracellular] + tyrosine [cytosol] + valine [extracellular] -> Na+ [cytosol] + tyrosine [extracellular] + valine [cytosol]
   Genes: SLC7A6
   Evidence: PMID 14770309, 14770310

1168. MAR05703
   Na+ [extracellular] + tyrosine [extracellular] + valine [cytosol] -> Na+ [cytosol] + tyrosine [cytosol] + valine [extracellular]
   Genes: SLC7A6
   Evidence: PMID 14770309, 14770310

1169. MAR05099
   tyrosine [cytosol] + H+ [inner mitochondria] -> H+ [mitochondria] + tyrosine [mitochondria]
   Evidence: PMID 12930836, 16288981, 911815, 10049700, 10574970, 11389679, 11557028, 11564694, 12824232, 14574404 Closed in the default model.

1170. Vesicular Transport
   tyrosine [cytosol] -> tyrosine [mitochondria]
   Evidence: PMID 10049700, 10574970, 11389679, 11557028, 11564694, 12824232, 12930836, 14574404, 16288981, 911815 Closed in the default model.

1171. MAR09598
   chloride [extracellular] + 2 Na+ [extracellular] + valine [extracellular] -> chloride [cytosol] + 2 Na+ [cytosol] + valine [cytosol]
   Genes: SLC6A9 or SLC6A14 Closed in the default model.

1172. MAR05118
   valine [cytosol] + H+ [inner mitochondria] -> H+ [mitochondria] + valine [mitochondria] Closed in the default model.

1173. Valine Reversible Mitochondrial Transport
   valine [cytosol] <-> valine [mitochondria]
   Evidence: PMID 11004451

1174. Valine Transport by B0At3
   chloride [extracellular] + Na+ [extracellular] + valine [extracellular] -> chloride [cytosol] + Na+ [cytosol] + valine [cytosol]
   Genes: CLTRN and SLC6A18 Closed in the default model.

1175. Transport of L-Tyrosine by Atb0 Transporter
   chloride [extracellular] + 2 Na+ [extracellular] + tyrosine [extracellular] -> chloride [cytosol] + 2 Na+ [cytosol] + tyrosine [cytosol]
   Genes: SLC6A14
   Evidence: PMID 18195088 Closed in the default model.

1176. Tyrosine Transport by B0At3
   chloride [extracellular] + Na+ [extracellular] + tyrosine [extracellular] -> chloride [cytosol] + Na+ [cytosol] + tyrosine [cytosol]
   Genes: CLTRN and SLC6A18 Closed in the default model.

1177. Mitochondrial Carrier (Mc) Tcdb:2.A.29.19.1
   citrulline [cytosol] + ornithine [mitochondria] -> citrulline [mitochondria] + ornithine [cytosol]
   Genes: SLC25A2
   Evidence: PMID 14770309, 14770310 Closed in the default model.

1178. Citrulline Mitochondrial Transport via Proton Antiport, EC 3.2.1.14
   citrulline [mitochondria] -> citrulline [cytosol]
   Genes: SLC25A15 or SLC25A2
   Evidence: PMID 14598172 Closed in the default model.

1179. MAR06321
   H+ [cytosol] + lysine [mitochondria] -> H+ [mitochondria] + lysine [cytosol]
   Genes: SLC25A15 or SLC25A2
   Evidence: PMID 14598172, 8132483 Closed in the default model.

1180. MAR08917
   lysine [extracellular] + Na+ [extracellular] -> lysine [cytosol] + Na+ [cytosol]
   Genes: SLC22A5 or SLC6A14 Closed in the default model.

1181. MAR09596
   chloride [extracellular] + lysine [extracellular] + 2 Na+ [extracellular] -> chloride [cytosol] + lysine [cytosol] + 2 Na+ [cytosol]
   Genes: SLC6A9 or SLC6A14 Closed in the default model.

1182. MAR09597
   chloride [extracellular] + methionine [extracellular] + 2 Na+ [extracellular] -> chloride [cytosol] + methionine [cytosol] + 2 Na+ [cytosol]
   Genes: SLC6A9 or SLC6A14 Closed in the default model.

1183. Methionine Transport by B0At3
   chloride [extracellular] + methionine [extracellular] + Na+ [extracellular] -> chloride [cytosol] + methionine [cytosol] + Na+ [cytosol]
   Genes: CLTRN and SLC6A18 Closed in the default model.

1184. MAR05115
   phenylalanine [cytosol] + H+ [inner mitochondria] -> H+ [mitochondria] + phenylalanine [mitochondria]

1185. MAR05116
   phenylalanine [mitochondria] + H+ [inner mitochondria] -> H+ [mitochondria] + phenylalanine [cytosol] Closed in the default model.

1186. Transport of L-Kynurenine
   phenylalanine [cytosol] + kynurenine [extracellular] -> kynurenine [cytosol] + phenylalanine [extracellular]
   Genes: SLC7A8 Closed in the default model.

1187. MAR05107
   isoleucine [cytosol] + H+ [inner mitochondria] -> H+ [mitochondria] + isoleucine [mitochondria] Closed in the default model.

1188. Transport of Isoleucine, Mitochondrial, EC 1.1.1.42
   isoleucine [cytosol] <-> isoleucine [mitochondria]
   Evidence: PMID 11004451

1189. MAR06325
   histidine [cytosol] + H+ [inner mitochondria] -> H+ [mitochondria] + histidine [mitochondria]
   Genes: SLC25A2 Closed in the default model.

1190. MAR06326
   histidine [mitochondria] + H+ [inner mitochondria] -> H+ [mitochondria] + histidine [cytosol]
   Genes: SLC25A2
   Evidence: PMID 14598172, 8132483 Closed in the default model.

1191. MAR09593
   chloride [extracellular] + histidine [extracellular] + 2 Na+ [extracellular] -> chloride [cytosol] + histidine [cytosol] + 2 Na+ [cytosol]
   Genes: SLC6A9 or SLC6A14 Closed in the default model.

1192. MAR06380
   glutamine [extracellular] + H+ [cytosol] + Na+ [extracellular] -> glutamine [cytosol] + H+ [extracellular] + Na+ [cytosol]
   Genes: SLC38A5 or SLC38A1 or SLC38A2 or SLC38A4 or SLC6A14
   Evidence: PMID 12845534 Closed in the default model.

1193. Transport of L-Glutamine by Atb0 Transporter
   chloride [extracellular] + glutamine [extracellular] + 2 Na+ [extracellular] -> chloride [cytosol] + glutamine [cytosol] + 2 Na+ [cytosol]
   Genes: SLC6A14
   Evidence: PMID 18195088 Closed in the default model.

1194. Glutamine Transport by B0At3
   chloride [extracellular] + glutamine [extracellular] + Na+ [extracellular] -> chloride [cytosol] + glutamine [cytosol] + Na+ [cytosol]
   Genes: CLTRN and SLC6A18 Closed in the default model.

1195. Diffusion of Putriscine into the Endothelial Cells
   putrescine [extracellular] <-> putrescine [cytosol]
   Evidence: PMID 9505881, 11564949

1196. MAR04959
   putrescine [cytosol] <-> putrescine [mitochondria]
   Evidence: PMID 1526979

1197. Transport of Hydroxy-Proline
   alanine [extracellular] + Na+ [extracellular] + trans-4-hydroxy-L-proline [cytosol] -> alanine [cytosol] + Na+ [cytosol] + trans-4-hydroxy-L-proline [extracellular]
   Genes: SLC1A4
   Evidence: PMID 14502423, 17475673

1198. Transport of L-Oh-Proline by the Apical Imino Amino Acid Transporters in Kidney And Intestine
   chloride [extracellular] + 2 Na+ [extracellular] + trans-4-hydroxy-L-proline [extracellular] -> chloride [cytosol] + 2 Na+ [cytosol] + trans-4-hydroxy-L-proline [cytosol]
   Genes: CLTRN and SLC6A20
   Evidence: PMID 19657969, 15632147, 18195088, 18400692, 19184091

1199. Transport of Trans-4-Hydroxy-L-Proline
   trans-4-hydroxy-L-proline [extracellular] <-> trans-4-hydroxy-L-proline [mitochondria]

1200. Alanine Transport by B0At3
   alanine [extracellular] + chloride [extracellular] + Na+ [extracellular] -> alanine [cytosol] + chloride [cytosol] + Na+ [cytosol]
   Genes: CLTRN and SLC6A18 Closed in the default model.

1201. MAR09601
   beta-alanine [extracellular] + chloride [extracellular] + 2 Na+ [extracellular] -> beta-alanine [cytosol] + chloride [cytosol] + 2 Na+ [cytosol]
   Genes: SLC6A6 or SLC6A9 or SLC6A14 Closed in the default model.

1202. MAR07736
   ATP [cytosol] + 3 beta-alanine [cytosol] + H2O [cytosol] -> ADP [cytosol] + 3 beta-alanine [extracellular] + H+ [cytosol] + Pi [cytosol]
   Genes: SLC32A1

1203. MAR04952
   beta-alanine [extracellular] -> beta-alanine [cytosol]
   Evidence: PMID 10721894, 11787643, 12269802, 12504794, 16955229, 17401668, 18599538, 3132542, 487087, 551321, 6418146, 7731061, 8010975, 8382624, 8654117, 8899554, 911815, 917262 Closed in the default model.

1204. MAR04953
   beta-alanine [cytosol] -> beta-alanine [mitochondria]
   Evidence: PMID 10721894, 11787643, 12269802, 12504794, 16955229, 17401668, 18599538, 3132542, 487087, 551321, 6418146, 7731061, 8010975, 8382624, 8654117, 8899554, 911815, 917262 Closed in the default model.

1205. B-Alanine Secretion via Secretory Vesicle (ATP Driven), EC 2.3.1.65
   ATP [cytosol] + beta-alanine [cytosol] + H2O [cytosol] -> ADP [cytosol] + beta-alanine [extracellular] + H+ [cytosol] + Pi [cytosol]
   Genes: SLC32A1
   Evidence: PMID 12750892, 15383652 Closed in the default model.